One subsystem of gapfilled_cpd11463_c0 (C-CoMP-STC/GEM-mit1002), a genome-scale metabolic model of an organism or community that the file does not name: 3 reactions.
The model file names no subsystems; reactions are grouped by the subsystem or pathway that their identifiers have in BiGG, VMH, KEGG or MetaCyc, so a group may be only a fragment of its pathway.

reaction | equation | compartment | EC | gene rule | PMID
salicylaldehyde:NAD+ oxidoreductase | H2O + NAD + Salicylaldehyde ⇌ NADH + 2 H+ + SALC | cytosol | 1.2.1.-, 1.2.1.65 | - | -
naphthalene,NADH:oxygen oxidoreductase (1,2-hydroxylating) | NADH + O2 + H+ + Naphthalene → NAD + cis-1,2-Dihydronaphthalene-1,2-diol | cytosol | 1.14.12.12 | - | -
cis-1,2-dihydronaphthalene-1,2-diol:NAD+ 1,2-oxidoreductase | NAD + cis-1,2-Dihydronaphthalene-1,2-diol → NADH + H+ + 1,2-Naphthalenediol | cytosol | 1.3.1.29 | - | -

Subsystem: Naphthalene degradation